Propanoate metabolism in Echinicola vietnamensis (strain DSM 17526 / LMG 23754 / KMM 6221)
Subsystem of Path2Models BMID000000142175, a genome-scale metabolic model of Echinicola vietnamensis (strain DSM 17526 / LMG 23754 / KMM 6221). It holds 10 reactions and 14 genes.
The model assigns no subsystems; reactions are grouped by the KEGG pathway of their KEGG reaction, so a group may be only a fragment of its pathway. Arrows are two-way because the pipeline did not curate directions.

1. Acetyl-CoA:acetyl-CoA C-acetyltransferase, EC 2.3.1.16, 2.3.1.9
   CoA + acetoacetyl-CoA(4-) <-> 2 acetyl-CoA(4-)  (intracellular)
   Genes: Echvi_3705

2. Acetyl-CoA:carbon-dioxide ligase (ADP-forming), EC 6.4.1.2
   H(+) + malonyl-CoA(5-) + ADP + phosphate <-> acetyl-CoA(4-) + ATP + bicarbonate  (intracellular)
   Genes: Echvi_0190 or Echvi_0191 or Echvi_0763 or Echvi_3359

3. Propanoyl-CoA:carbon-dioxide ligase (ADP-forming), EC 6.4.1.3
   H(+) + (S)-methylmalonyl-CoA(5-) + ADP + phosphate <-> ATP + bicarbonate + propionyl-CoA(4-)  (intracellular)
   Genes: Echvi_0160

4. Propionyladenylate:CoA propionyltransferase, EC 6.2.1.1, 6.2.1.17
   H(+) + AMP + propionyl-CoA(4-) <-> CoA + propanoyl-AMP(1-)  (intracellular)
   Genes: Echvi_1268

5. ATP:propanoate adenylyltransferase, EC 2.8.3.1, 6.2.1.1, 6.2.1.17
   H(+) + ATP + propionate <-> diphosphate(3-) + propanoyl-AMP(1-)  (intracellular)
   Genes: Echvi_1268

6. glycerone-phosphate phosphate-lyase (methylglyoxal-forming), EC 4.2.3.3
   methylglyoxal + phosphate <-> glycerone phosphate  (intracellular)
   Genes: Echvi_2381

7. Succinate:CoA ligase (ADP-forming), EC 6.2.1.4, 6.2.1.5
   ADP + phosphate + succinyl-CoA(5-) <-> CoA + succinate(2-) + ATP  (intracellular)
   Genes: Echvi_0015 or Echvi_2908

8. Succinate:CoA ligase (GDP-forming), EC 6.2.1.4
   H(+) + CoA + succinate(2-) + GTP <-> GDP(2-) + phosphate + succinyl-CoA(5-)  (intracellular)
   Genes: Echvi_0015 or Echvi_2908

9. (R)-Methylmalonyl-CoA CoA-carbonylmutase, EC 5.4.99.2
   succinyl-CoA(5-) <-> (R)-methylmalonyl-CoA(5-)  (intracellular)
   Genes: Echvi_2441 or Echvi_4683 or Echvi_4684

10. Methylmalonyl-CoA epimerase, EC 5.1.99.1
   (R)-methylmalonyl-CoA(5-) <-> (S)-methylmalonyl-CoA(5-)  (intracellular)
   Genes: Echvi_0089